Path2Models BMID000000142806: Glycerolipid metabolism
Organism: Sinorhizobium meliloti 2011
11 reactions and 15 genes.
The model assigns no subsystems; reactions are grouped by the KEGG pathway of their KEGG reaction, so a group may be only a fragment of its pathway. Arrows are two-way because the pipeline did not curate directions.

- H2O + UDP-alpha-D-6-sulfoquinovose <-> UDP-D-glucose(2-) + HSO(3)(-) in the intracellular. UDP-6-sulfo-6-deoxyglucose sulfohydrolase (EC 3.13.1.1), encoded by SM2011_c03961. KEGG R05775.
- H(+) + ADP + glycerone phosphate <-> ATP + glycerone in the intracellular. ATP:glycerone phosphotransferase (EC 2.7.1.29), encoded by SM2011_b20307 or SM2011_b20312 or SM2011_b20313 or SM2011_b20314 or SM2011_b20767. KEGG R01011.
- H(+) + NADH(2-) + glycerone <-> NAD(+) + alditol in the intracellular. glycerol:NAD+ 2-oxidoreductase (EC 1.1.1.1, 1.1.1.14, 1.1.1.287, 1.1.1.6, 1.1.99.22), encoded by SM2011_c02038. KEGG R01034.
- H(+) + sn-glycerol 3-phosphate(2-) + ADP <-> ATP + alditol in the intracellular. ATP:glycerol 3-phosphotransferase (EC 2.7.1.30), encoded by SM2011_b21009. KEGG R00847.
- H(+) + glycerone + NADPH <-> NADP(+) + alditol in the intracellular. glycerol:NADP+ 2-oxidoreductase (glycerone-forming) (EC 1.1.1.-, 1.1.1.156), encoded by SM2011_c02038. KEGG R01039.
- H2O + sn-glycerol 3-phosphate(2-) <-> alditol + phosphate in the intracellular. sn-glycerol-3-phosphate phosphohydrolase (EC 3.1.3.21), encoded by SM2011_b21009. KEGG R00841.
- 3-[alpha-D-galactosyl-(1->6)-beta-D-galactosyl]-1,2-diacyl-sn-glycerol + H2O <-> D-galactopyranose + 1,2-diacyl-3-beta-D-galactosyl-sn-glycerol in the intracellular. Digalactosyl-diacylglycerol galactohydrolase (EC 3.2.1.22), encoded by SM2011_b21643 or SM2011_b21648. KEGG R04470.
- a 1,2-diacylglycerol-3-phosphate + CoA <-> 1-acyl-sn-glycerol 3-phosphate + acyl-CoA in the intracellular. acyl-CoA:1-acyl-sn-glycerol-3-phosphate 2-O-acyltransferase (EC 2.3.1.51), encoded by SM2011_c00714 or SM2011_c01116. KEGG R02241.
- CoA + 1-acyl-sn-glycerol 3-phosphate <-> acyl-CoA + sn-glycerol 3-phosphate(2-) in the intracellular. acyl-CoA:sn-glycerol-3-phosphate 1-O-acyltransferase (EC 2.3.1.15), encoded by SM2011_c01362 or SM2011_c01784. KEGG R00851.
- H(+) + a 1,2-diacylglycerol-3-phosphate + ADP <-> ATP + 1,2-diacyl-sn-glycerol in the intracellular. ATP:1,2-diacylglycerol 3-phosphotransferase (EC 2.7.1.107), encoded by SM2011_c04213. KEGG R02240.
- 1,2-diacyl-sn-glycerol + phosphate <-> a 1,2-diacylglycerol-3-phosphate + H2O in the intracellular. 1,2-diacyl-sn-glycerol 3-phosphate phosphohydrolase (EC 3.1.3.4, 3.1.3.81), encoded by SM2011_c04213. KEGG R02239.